Vibrio vulnificus YJ016 SEED model (ModelSEED/ProjectNotebooks): Tryptophan synthesis
Organism: Vibrio vulnificus YJ016
9 reactions and 7 genes.

1. Chorismate pyruvate-lyase (amino-accepting), EC 4.1.3.27
   L-Glutamine + Chorismate → Pyruvate + L-Glutamate + H+ + Anthranilate  (cytosol)
   Genes: peg.1288 and peg.1289

2. N-(5-Phospho-D-ribosyl)anthranilate:pyrophosphate, EC 2.4.2.18
   Anthranilate + PRPP → PPi + N-5-phosphoribosyl-anthranilate  (cytosol)
   Genes: peg.5309

3. N-(5-Phospho-beta-D-ribosyl)anthranilate ketol-isomerase, EC 5.3.1.24
   N-5-phosphoribosyl-anthranilate ⇌ 1-(2-carboxyphenylamino)-1-deoxyribulose 5-phosphate  (cytosol)
   Genes: peg.1286

4. 1-(2-Carboxyphenylamino)-1-deoxy-D-ribulose-5-phosphate, EC 4.1.1.48
   H+ + 1-(2-carboxyphenylamino)-1-deoxyribulose 5-phosphate → H2O + CO2 + Indoleglycerol phosphate  (cytosol)
   Genes: peg.1286

5. (1S,2R)-1-C-(indol-3-yl)glycerol 3-phosphate, EC 4.1.2.8
   Indoleglycerol phosphate ⇌ Glyceraldehyde3-phosphate + indol  (cytosol)
   Genes: peg.1284 and peg.1285

6. L-Serine hydro-lyase (adding indoleglycerol-phosphate), EC 4.2.1.20
   L-Serine + Indoleglycerol phosphate ⇌ H2O + L-Tryptophan + Glyceraldehyde3-phosphate  (cytosol)
   Genes: peg.1284 and peg.1285

7. L-Serine hydro-lyase (adding indoleglycerol-phosphate), EC 4.2.1.20
   L-Serine + indol ⇌ H2O + L-Tryptophan  (cytosol)
   Genes: peg.1284 and peg.1285

8. N-(5'-Phospho-D-ribosylformimino)-5-amino-1-, EC 5.3.1.16
   phosphoribosylformiminoaicar-phosphate ⇌ phosphoribulosylformimino-AICAR-phosphate  (cytosol)
   Genes: peg.1423

9. Chorismate pyruvate-lyase (amino-accepting), EC 4.1.3.27
   NH3 + Chorismate → H2O + Pyruvate + H+ + Anthranilate  (cytosol)
   Genes: peg.1288 and peg.1289